SRR9220007.asm1 (Gibbons-Lab/2021_microbiome_course_data), a genome-scale metabolic model of an organism or community that the file does not name: subsystems with one or two reactions
The model file names no subsystems; reactions are grouped by the subsystem or pathway that their identifiers have in BiGG, VMH, KEGG or MetaCyc, so a group may be only a fragment of its pathway.

Pantothenate and CoA biosynthesis
- 2-Dehydropantoate <-> 3-Methyl-2-oxobutanoate + Formaldehyde in the cytosol. 2-dehydropantoate formaldehyde-lyase (3-methyl-2-oxobutanoate-forming) (EC 2.1.2.11, 4.1.2.12), no gene assigned.

Ubiquinone and other terpenoid-quinone biosynthesis
- 2-Oxoglutarate + H+ + Isochorismate <-> 2-Succinyl-6-hydroxy-2,4-cyclohexadiene-1-carboxylate + CO2 + Pyruvate in the cytosol. 2 succinyl 6 hydroxy 2 4 cyclohexadiene 1 carboxylate synthase (EC 2.2.1.9, 2.5.1.64, 4.1.1.71, 4.1.3.-, 4.2.99.20), no gene assigned.
- All-trans-Heptaprenyl diphosphate + Isopentenyl diphosphate -> All-trans-Octaprenyl diphosphate + Diphosphate in the cytosol. R05611, no gene assigned.

Benzoate degradation
- CoA + 3-Oxoadipyl-CoA -> Acetyl-CoA + Succinyl-CoA in the cytosol. 3-oxoadipyl-CoA thiolase (EC 2.3.1.16, 2.3.1.174), no gene assigned.
- 4-Carboxymuconolactone + H+ -> 5-Oxo-4,5-dihydrofuran-2-acetate + CO2 in the cytosol. 4 carboxymuconolactone decarboxylase (EC 4.1.1.44), encoded by k141_5_391.

Aminosugars metabolism
- N-Acetyl-D-glucosamine 6-phosphate <-> N-Acetyl-D-glucosamine 1-phosphate in the cytosol. Phosphoacetylglucosamine mutase (EC 5.4.2.3), encoded by k141_11_3.

Selenoamino acid metabolism
- O-Acetyl-L-serine + Selenide -> Acetate + Selenocysteine in the cytosol. O3-Acetyl-L-serine acetate-lyase (adding hydrogen sulfide), cytosol (EC 2.5.1.47), encoded by k141_5_16.
- NADPH + Selenocysteine -> L-Alanine + NADP+ + Selenide in the cytosol. Selenocysteine lyase (nadph), encoded by k141_5_285.

Alternate Carbon, Butanediol Metabolism
- R Acetoin + CoA + NAD+ -> Acetaldehyde + Acetyl-CoA + H+ + NADH in the cytosol. Acetoin dehydrogenase, encoded by k141_5_401.

Nucleotides
- DAMP + DATP <-> 2 DADP in the cytosol. Adenylate kinase (d form), encoded by k141_22_402.

Vitamins & Cofactor Biosynthesis
- Adenosyl cobinamide + H2O <-> Adenosyl-cobyric acid + 1-Aminopropan-2-ol in the cytosol. MNXR85327 (EC 3.5.1.90), encoded by k141_22_24.

Coenzymes and prosthetic groups
- 5-amino-1-(5-phospho-D-ribosyl)imidazole + H2O -> 4-Amino-5-hydroxymethyl-2-methylpyrimidine + Glycolaldehyde + 0.5 O2 + Phosphate in the cytosol. 4 amino 5 hydroxymethyl 2 methylpyrimidine synthetase, encoded by k141_5_346.

Amino acid metabolism: Cysteine and Methionine metabolism
- O Acetyl L homoserine + Hydrogen sulfide -> Acetate + L-Homocysteine + H+ in the cytosol. O-aceytlhomoserine thiol lyase, encoded by k141_5_147 or k141_7_49.

IMP Biosynthesis
- 5-amino-1-(5-phospho-D-ribosyl)imidazole + CO2 <-> 5-amino-1-(5-phospho-D-ribosyl)imidazole-4-carboxylate + H+ in the cytosol. Phosphoribosylaminoimidazole carboxylase (EC 4.1.1.21), encoded by k141_5_51 or k141_5_52 or (k141_5_51 and k141_5_52).

Stickland Reaction
- (S)-3-Methyl-2-oxopentanoate + L-Glutamate <-> 2-Oxoglutarate + L-Isoleucine in the cytosol. Branched-chain-amino-acid transaminase, encoded by k141_5_319.
- 2-Oxoglutarate + D-Alanine <-> D-Glutamate + Pyruvate in the cytosol. D-alanine transaminase (EC 2.6.1.21), encoded by k141_15_30.

Glycerolipid metabolism
- D-Glyceraldehyde + H+ + NADPH <-> Glycerol + NADP+ in the cytosol. Alcohol dehydrogenase  glycerol  NADP (EC 1.1.1.2, 1.1.1.21, 1.1.1.372, 1.1.1.72), encoded by k141_14_5 or k141_22_379 or k141_7_69.

Other Amino Acid Metabolism
- Acetamide + H2O -> Acetate + Ammonium in the cytosol. Amidase (EC 3.5.1.4), encoded by k141_15_51.
- Choline + NAD+ -> Betaine aldehyde + H+ + NADH in the cytosol. Choline dehydrogenase (EC 1.1.1.1), encoded by k141_22_379 or k141_7_69.

Phenylalanine, tyrosine and tryptophan biosynthesis
- Chorismate + Ammonium -> Anthranilate + H2O + H+ + Pyruvate in the cytosol. Anthranilate synthase 2 (EC 4.1.3.27), encoded by k141_22_60 or k141_5_471 or (k141_22_60 and k141_5_471).

Cofactor and Prosthetic Group Biosynthesis, Pantothenate and CoA Biosynthesis
- ATP + H+ + Pantetheine 4'-phosphate -> Dephospho-CoA + Diphosphate in the cytosol. ATP:pantetheine-4'-phosphate adenylyltransferase (EC 2.7.7.3), encoded by k141_22_282.

Alanine, aspartate and glutamate metabolism
- L-Aspartate + H+ -> L-Alanine + CO2 in the cytosol. Aspartate 4-decarboxylase (EC 4.1.1.12), encoded by k141_13_9.

Cell Envelope Biosynthesis, Cellulose Metabolism
- Cellobiose + H2O -> 2 D-Glucose in the periplasm. Beta glucosidase  periplasmic, encoded by k141_13_28.

Other function
- Choline + FAD -> Betaine aldehyde + FADH2 in the cytosol. Choline dehydrogenase  FAD dependent (EC 1.1.99.1), encoded by k141_5_58.

Carbon metabolism
- Carbon monoxide + 2 Oxidized ferredoxin + H2O <-> CO2 + 2 Reduced ferredoxin + 2 H+ in the cytosol. MNXR26399, no gene assigned.

Heavy Metal Tolerance
- Copper [cytosol] + H+ [periplasm] + Potassium [periplasm] -> Copper [periplasm] + H+ [cytosol] + Potassium [cytosol]. Copper  Cu2  transport out via proton antiport  periplasm, encoded by k141_26_69.

Membrane bioenergetics
- 2 H+ [cytosol] + Menaquinol 7 [cytosol] + 0.5 O2 [cytosol] -> H2O [cytosol] + 2 H+ [extracellular space] + Menaquinone 7 [cytosol]. Menaquinol oxidase  71 protons, encoded by k141_15_99.

Alternate Carbon and Nitrogen source, D Amino acids Metabolism
- L-Methionine <-> D-Methionine in the cytosol. Methionine racemase, no gene assigned.
- FAD + H2O + D-Methionine -> 2-keto-4-methylthiobutyrate + FADH2 + Ammonium in the cytosol. D Amino acid dehydrogenase  D met, no gene assigned.

One carbon pool by folate
- 7,8-Dihydrofolate + H+ + NADH -> NAD+ + 5,6,7,8-Tetrahydrofolate in the cytosol. Dihydrofolate reductase (NAD+) (EC 1.5.1.3), encoded by k141_22_457.
- S Aminomethyldihydrolipoylprotein CH6NS2X + 5,6,7,8-Tetrahydrofolate -> Dihydrolipolprotein H2S2X + 5,10-Methylenetetrahydrofolate + Ammonium in the cytosol. Glycine cleavage complex (EC 2.1.2.10), encoded by k141_14_48.

NAD Metabolism
- Deamino-NAD+ + H2O -> AMP + 2 H+ + Nicotinate D-ribonucleotide in the cytosol. Deamino-NAD+ nucleotidohydrolase (EC 3.6.1.22, 3.6.1.9), encoded by k141_14_47.
- ATP + Deamino-NAD+ + L-Glutamine + H2O -> AMP + L-Glutamate + H+ + NAD+ + Diphosphate in the cytosol. Nicotinate-mononucleotide adenylyltransferase (EC 6.3.5.1), encoded by k141_26_186.

Pyrimidine catabolism
- 5,6-dihydrouracil + NADP+ <-> H+ + NADPH + Uracil in the cytosol. Dihydrouracil dehydrogenase (NADP) (EC 1.3.1.2), encoded by k141_5_343.

Methionine Salvage
- 2,3-diketo-5-methylthio-1-phosphopentane + H2O -> 1,2-Dihydroxy-5-(methylthio)pent-1-en-3-one + Phosphate in the cytosol. Enolase-phosphatase E1 (EC 3.1.3.77), no gene assigned.

Fatty Acid Degradation
- ATP + CoA + Tetradecanoate (n-C14:0) -> AMP + Diphosphate + Tetradecanoyl-CoA (n-C14:0CoA) in the cytosol. Fatty acid  CoA ligase  tetradecanoate, encoded by k141_15_98 or k141_20_46 or k141_5_296 or k141_5_359 or k141_5_360 or k141_5_482.
- (R)-3-Hydroxybutyryl-CoA + H2O -> (R)-3-Hydroxybutanoate + CoA + H+ in the cytosol. R hydroxy acyl CoA thioesterase  C40, encoded by k141_7_57.

Cholesterol metabolism
- Farnesyl diphosphate + Isopentenyl diphosphate -> Geranylgeranyl diphosphate + Diphosphate in the cytosol. Farnesyltranstransferase (EC 2.5.1.29), encoded by k141_26_162 or k141_26_18.

Lysine degradation
- Glutaryl-CoA mitochondria <-> Crotonoyl-CoA + CO2 + H+ in the cytosol. GCDH, no gene assigned.

Vitamin B12 and protoheme metabolism
- Adenosyl cobinamide + GTP <-> Adenosyl cobinamide phosphate + GDP + H+ in the cytosol. GDOCBIK, no gene assigned.

Alternate Carbon, Ascorbate and Aldarate Metabolism
- D-Glucuronate + H2O + NAD+ <-> D-Glucarate + 2 H+ + NADH in the cytosol. Glucoronate dehydrogenase, no gene assigned.

Glucan Metabolism
- Beta-1,3/1,4-glucan (Barley, n=4, Glc beta1->3,4 Glc) + 3 H2O -> 4 D-Glucose in the cytosol. Glucan hydrolysis by beta-1,4- and beta-1,3 glucosidase, encoded by k141_13_28 or k141_13_37.
- Beta-1,3/1,4-glucan (Barley, n=6, Glc beta1->3,4 Glc) + 5 H2O -> 6 D-Glucose in the cytosol. Glucan hydrolysis by beta-1,4- and beta-1,3 glucosidase, encoded by k141_13_28 or k141_13_37.

Putative Transporters
- 4-Aminobutanoate [cytosol] + L-Glutamate [extracellular space] <-> 4-Aminobutanoate [extracellular space] + L-Glutamate [cytosol]. 4-aminobutyrate/glutamate antiport, no gene assigned.

Glutathione metabolism
- 2 Reduced glutathione + Hydrogen peroxide -> Oxidized glutathione + 2 H2O in the cytosol. Glutathione peridoxase (EC 1.11.1.9), encoded by k141_20_46.

Hydrogen production
- H+ + NADPH <-> Hydrogen + NADP+ in the cytosol. Bidirectional [NiFe] Hydrogenase (EC 1.12.1.3, 1.12.1.5), no gene assigned.

Sulfite metabolism
- Mercaptopyruvate + Sulfite -> Pyruvate + Thiosulfate in the cytosol. 3-Mercaptopyruvate:Cyanide Sulfurtransferase, no gene assigned.

Citrate cycle (TCA cycle)
- Isocitrate + NAD+ <-> 2-Oxoglutarate + CO2 + NADH in the cytosol. Isocitrate dehydrogenase (NAD) (EC 1.1.1.286, 1.1.1.41), encoded by k141_14_51.

Lipids
- Acetyl-CoA + 17 H+ + 6 Malonyl CoA + 12 NADPH -> 6 CO2 + 7 CoA + 5 H2O + 12 NADP+ + Tetradecanoate (n-C14:0) in the cytosol. B-ketoacyl synthetase (n-C14:0) (EC 2.3.1.41), encoded by k141_5_324.

Fatty acid elongation
- Acetyl-CoA + 20 H+ + 7 Malonyl CoA + 14 NADPH -> 7 CO2 + 8 CoA + 6 H2O + Hexadecanoate (n-C16:0) + 14 NADP+ in the cytosol. B-ketoacyl synthetase (palmitate, n-C16:0) (EC 2.3.1.41, 2.3.1.85), encoded by k141_5_324.

L-alpha-aminoadipic acid (L-AAA) biosynthesis
- 2-Oxoglutarate + L-Lysine <-> L 2 Aminoadipate 6 semialdehyde + L-Glutamate in the cytosol. R00457, no gene assigned.

Laminarine Metabolism
- H2O + Laminaribiose -> 2 D-Glucose in the cytosol. Laminaribiase, encoded by k141_13_28 or k141_13_37.

Alternate Carbon
- D-Mannose <-> D-Glucose in the cytosol. Manose epimerase, encoded by k141_26_87.

Terpenoid backbone biosynthesis
- 2-C-methyl-D-erythritol 2,4-cyclodiphosphate + Reduced ferredoxin + H+ <-> Oxidized ferredoxin + 1-hydroxy-2-methyl-2-(E)-butenyl 4-diphosphate + H2O in the cytosol. MECDPDH4E, encoded by k141_26_15.
- 2-C-methyl-D-erythritol 2,4-cyclodiphosphate + NADPH -> 1-hydroxy-2-methyl-2-(E)-butenyl 4-diphosphate + H2O + NADP+ in the cytosol. 2C-methyl-D-erythritol 2,4 cyclodiphosphate dehydratase, encoded by k141_26_15.

Sulfur metabolism
- Methanethiol + 3 H2O + 3 NADP+ <-> 4 H+ + Methanesulfonate + 3 NADPH in the cytosol. Metanesulfonate reductase  NADPH2 (EC 1.8.2.2), no gene assigned.
- 2 H+ + Adenosine 3',5'-bisphosphate + Sulfate <-> H2O + 3'-Phosphoadenylyl sulfate in the cytosol. PAPSSH (EC 3.6.2.2), no gene assigned.

Cofactor biosynthesis: Folate biosynthesis
- 2 H+ + 5,10-Methylenetetrahydrofolate + NADPH -> 5-Methyltetrahydrofolate + NADP+ in the cytosol. 5, 10 methylenetetrahydrofolate reductase NADPH (EC 1.5.1.20), encoded by k141_5_336.

Nicotinate and nicotinamide metabolism
- H+ + Nicotinate + 5-Phospho-alpha-D-ribose 1-diphosphate <-> Nicotinate D-ribonucleotide + Diphosphate in the cytosol. NAPRTase (rev) (EC 2.4.2.11), encoded by k141_22_288.

Channel-type facilitator
- Nitrite [cytosol] <-> Nitrite [extracellular space]. Nitrite transport, extracellular, no gene assigned.
- Zinc [extracellular space] -> Zinc [cytosol]. Cation Diffusion Facilitator (Cdf) Tcdb:2.A.4.2.3, encoded by k141_5_376.

Other
- H+ + Ammonia <-> Ammonium in the cytosol. Ammomnium proton dissociation, spontaneous (no gene).

NO3 transport
- Nitrate [extracellular space] <-> Nitrate [cytosol]. Nitrate transport, extracellular, no gene assigned.

Biomass and maintenance functions
- ATP + H2O -> ADP + H+ + Phosphate in the cytosol. Nucleoside-triphosphatase (ATP) (EC 3.6.1.15, 3.6.1.3, 3.6.1.5, 3.6.1.8, 3.6.3.1, 3.6.3.10, 3.6.3.11, 3.6.3.12, 3.6.3.14, 3.6.3.15, 3.6.3.16, 3.6.3.17, 3.6.3.18, 3.6.3.19, 3.6.3.2, 3.6.3.20, 3.6.3.21, 3.6.3.22, 3.6.3.23, 3.6.3.24, 3.6.3.25, 3.6.3.26, 3.6.3.27, 3.6.3.28, 3.6.3.29, 3.6.3.3, 3.6.3.30, 3.6.3.31, 3.6.3.32, 3.6.3.33, 3.6.3.34, 3.6.3.35, 3.6.3.36, 3.6.3.37, 3.6.3.38, 3.6.3.39, 3.6.3.4, 3.6.3.40, 3.6.3.41, 3.6.3.42, 3.6.3.43, 3.6.3.44, 3.6.3.46, 3.6.3.47, 3.6.3.48, 3.6.3.49, 3.6.3.5, 3.6.3.50, 3.6.3.51, 3.6.3.52, 3.6.3.53, 3.6.3.54, 3.6.3.6, 3.6.3.7, 3.6.3.8, 3.6.3.9, 3.6.4.1, 3.6.4.10, 3.6.4.11, 3.6.4.12, 3.6.4.13, 3.6.4.2, 3.6.4.3, 3.6.4.4, 3.6.4.5, 3.6.4.6, 3.6.4.7, 3.6.4.8, 3.6.4.9), encoded by k141_4_19.
- ATP + H2O -> ADP + H+ + Phosphate in the cytosol. ATP maintenance requirement (EC 3.6.1.15, 3.6.1.3, 3.6.1.5), no gene assigned.

Nitrite metabolism
- Nitrate + Reduced thioredoxin -> H2O + Nitrite + Oxidized thioredoxin in the cytosol. NTRARz, encoded by k141_20_46.

ORN transport
- ATP [cytosol] + H2O [cytosol] + Ornithine [extracellular space] -> ADP [cytosol] + H+ [cytosol] + Ornithine [cytosol] + Phosphate [cytosol]. Ornithine transport via ABC system (EC 3.6.3.21), encoded by k141_5_33.

TCA cycle
- ATP + Bicarbonate + Pyruvate -> ADP + H+ + Oxaloacetate + Phosphate in the cytosol. Pyruvate carboxylase (EC 6.4.1.1), encoded by k141_22_314.
- Dihydrolipoamide + NAD+ -> H+ + Lipoamide + NADH in the cytosol. Pyruvate dehydrogenase (dihydrolipoamide dehydrogenase) reversible (EC 1.8.1.4), encoded by k141_20_45 or k141_26_228.

Glycolysis
- CoA + FMN C17H19N4O9P + H+ + Pyruvate -> Acetyl-CoA + CO2 + Reduced FMN in the cytosol. PDH2, no gene assigned.

Phenylalanine metabolism
- H2O + O2 + Phenethylamine -> Hydrogen peroxide + Ammonium + Phenylacetaldehyde in the cytosol. Phenethylamine oxidase (EC 1.4.3.21, 1.4.3.22, 1.4.3.4, 1.4.3.6), no gene assigned.

Aromatic Compounds Degradation, Phenylacetyl CoA Catabolom
- Phenylethyl alcohol + Pyrroloquinoline-quinone + H+ -> Phenylacetaldehyde + Reduced pyrroloquinoline-quinone in the periplasm. PhenylethylalcoholPQQ oxidoreductase, no gene assigned.

Pyruvate metabolism/TCA Reactions
- Bicarbonate + Phosphoenolpyruvate -> Oxaloacetate + Phosphate in the cytosol. Phosphoenolpyruvate carboxylase, encoded by k141_22_47.

Calvin cycle/Pentose phosphate pathway
- D-Fructose 6-phosphate + Phosphate -> Acetyl phosphate + D-Erythrose 4-phosphate + H2O in the cytosol. Phosphoketolase (fructose-6-phosphate utilizing), encoded by k141_5_257.

Propanoate metabolism
- ATP + Bicarbonate + Propanoyl-CoA -> ADP + H+ + (S)-Methylmalonyl-CoA + Phosphate in the cytosol. Propionyl-CoA carboxylase (EC 6.4.1.3), encoded by k141_22_315 or (k141_22_314 and k141_22_315).

Inorganic polyphosphates metabolism
- 47 GDP + Polyphosphate 50 -> 47 GTP + Inorganic triphosphate in the cytosol. Polyphosphate utilization  GDP dependent, encoded by k141_22_186.
- 47 ATP + Inorganic triphosphate <-> 47 ADP + Polyphosphate 50 in the cytosol. Polyphosphate kinase  PolyP synthesis, encoded by k141_22_186.

CoA Biosynthesis
- D-4'-Phosphopantothenate + ATP + L-Cysteine -> N-((R)-4-Phosphopantothenoyl)-L-cysteine + AMP + H+ + Diphosphate in the cytosol. 4'-Phosphopantothenate:L-cysteine ligase (EC 6.3.2.5), encoded by k141_5_10.

Translation
- Alpha-D-Ribose 5-phosphate + Uracil -> H2O + Pseudouridine 5 phosphate in the cytosol. Pseudouridylate synthase, encoded by k141_26_48 or k141_7_4.

Raffinose Metabolism
- H2O + Raffinose -> D-Fructose + Melibiose in the cytosol. Raffinose hydrolyzing enzyme (EC 3.2.1.26), encoded by k141_26_22.

Alternate Carbon source
- H2O + Raffinose -> D-Fructose + Melibiose in the periplasm. Raffinose hydrolase (EC 3.2.1.26), encoded by k141_26_22.

Oxidoreduction of electron transfer metabolites
- H+ + NADPH + Succinyl-CoA <-> CoA + NADP+ + Succinic semialdehyde in the cytosol. Succinyl-coA reductase (NADPH) (EC 1.2.1.76), encoded by k141_22_379.

Phosphate and sulfur
- 3 H2O + Hydrogen sulfide + 3 NADP+ <-> 5 H+ + 3 NADPH + Sulfite in the cytosol. Sulfite reductase  NADPH2 (EC 1.8.1.2), no gene assigned.

Thiamin Biosynthesis
- L-Cysteine + 1-deoxy-D-xylulose + L-Tyrosine -> 4-Hydroxy-benzyl alcohol + 4-Methyl-5-(2-hydroxyethyl)-thiazole + CO2 + H2O + 2 H+ + Ammonium + Pyruvate in the cytosol. THZSN, encoded by k141_22_127.

Tryptophan metabolism
- 2-Oxoglutarate + L-Tryptophan <-> L-Glutamate + Indolepyruvate in the cytosol. Tryptophan transaminase (EC 2.6.1.27), encoded by k141_13_9 or k141_20_32 or k141_22_256 or k141_22_305.

Aminosugar metabolism
- UDP-N-acetyl-D-glucosamine <-> UDP-N-acetyl-D-galactosamine in the cytosol. UDP-N-acetylglucosamine 4-epimerase (EC 5.1.3.2, 5.1.3.7), encoded by k141_22_460.

Peptidoglycan Metabolism
- Undecaprenyl-diphospho-N-acetylmuramoyl-L-alanyl-gamma-D-glutamyl-L-lysyl-D-alanyl-D-alanine + UDP-N-acetyl-D-glucosamine -> H+ + Undecaprenyl-diphospho-N-acetylmuramoyl-(N-acetylglucosamine)-L-alanyl-gamma-D-glutamyl-L-lysyl-D-alanyl-D-alanine + UDP in the cytosol. UDP-N-acetylglucosamine-N-acetylmuramyl-(pentapeptide)pyrophosphoryl-undecaprenol N-acetylglucosamine transferase (EC 2.4.1.227), encoded by k141_26_84.